AGORA2 Bacillus cereus NC7401: Unassigned
Organism: Bacillus cereus NC7401
5 reactions and 9 genes.

reaction | equation | compartment | EC | gene rule | PMID
Propanoate:CoA ligase (AMP-forming) irreversible | ATP + H+ + Propionate -> Propinol adenylate + Diphosphate | cytosol | - | BCN_RS23025 | -
Propinol Adenylate:Coa Ligase (AMP-Forming) Ec:6.2.1.17 Ec:6.2.1.1 | Propinol adenylate + CoA <-> AMP + H+ + Propanoyl-CoA | cytosol | 6.2.1.17 | BCN_RS23025 | -
ATP:(R)-Glycerate 3-Phosphotransferase Ec:2.7.1.31 | ATP + D-glycerate -> 3-Phospho-D-glycerate + ADP + H+ | cytosol | 2.7.1.31 | BCN_RS07140 or BCN_RS00940 or BCN_RS11360 or WP_000869573.1 or BCN_RS23730 or BCN_RS01650 or BCN_RS01800 | -
Isocitrate:NADP+ Oxidoreductase (Decarboxylating) Ec:1.1.1.42 | Isocitrate + NADP+ <-> oxalatosuccinate(3-) + H+ + NADPH | cytosol | 1.1.1.42 | BCN_RS22645 | -
Oxalosuccinate:NADP+ Oxidoreductase (Decarboxylating) Ec:1.1.1.42 | oxalatosuccinate(3-) + H+ -> 2-Oxoglutarate + CO2 | cytosol | 1.1.1.42 | BCN_RS22645 | -